One subsystem of AGORA2 Escherichia coli KTE12, a genome-scale metabolic model of Escherichia coli KTE12, version 2.01: 4 reactions and 2 genes.

1. Coniferyl aldehyde:NADP oxidoreductase
   Coniferaldehyde + H2O + NADP+ ⇌ Ferulate + 2 H+ + NADPH  (cytosol)
   Genes: WP_000173200.1 or WCQ_RS13860

2. Coniferyl aldehyde:NAD oxidoreductase
   Coniferaldehyde + H2O + NAD+ ⇌ Ferulate + 2 H+ + NADH  (cytosol)
   Genes: WCQ_RS13860 or WP_000173200.1

3. sinapoyl aldehyde:NADP oxidoreductase
   H2O + NADP+ + Sinapaldehyde ⇌ 2 H+ + NADPH + Sinapate  (cytosol)
   Genes: WP_000173200.1 or WCQ_RS13860

4. sinapoyl aldehyde:NAD oxidoreductase
   H2O + NAD+ + Sinapaldehyde ⇌ 2 H+ + NADH + Sinapate  (cytosol)
   Genes: WCQ_RS13860 or WP_000173200.1

Subsystem: Phenylpropanoid biosynthesis